Organism: Aeromonas caviae Ae398
Category: Metabolite Pathway / Metabolic
Propagated by homology from SMP0000834

## Summary
This pathway shows the biosynthesis of methionine, which is an energy-costly process. Lysine biosynthesis produces L-Aspartate-semialdehyde, which later on is catalyzed to L-homoserine by bifunctional aspartokinase (also named homoserine dehydrogenase) 1 and 2. Homoserine is then activated by O-succinylation to form O-succinyl-L-homoserine via homoserine O-succinyltransferase (metA). Combining with L-cysteine, O-succinyl-L-homoserine form L-cystathionine and succinic acid by cystathionine gamma-synthase (metB). Cleavage of L-cystathionine by cystathionine beta-lyase (metC) or Protein MalY(as ) generates two small molecules: homocysteine and 2-aminoprop-2-enoate. Methionine synthase(MetH) or 5-methyltetrahydropteroyltriglutamate--homocysteine methyltransferase(MetE) will catalyzehomocysteine to form the final product: methionine. In E.coli, MetH can only function with existence of cobalamin (Vitamin B12), which can be available in the guy; without cobalamin, MetE will not be repressed so that it will catalyze the methionine. Methionine can be transported out of cell (into periplasmic space) by leucine efflux transporter.

Pathway: Methionine Biosynthesis (SMP0394796)